Sulfur metabolism in Saccharomyces cerevisiae S288C
Subsystem of The Consensus Genome-Scale Metabolic Model of Yeast (hongzhonglu/digital_cell_course), a genome-scale metabolic model of Saccharomyces cerevisiae S288C. It holds 12 reactions and 11 genes.

1. thiosulfate:cyanide sulfurtranserase, EC 2.8.1.1, 2.8.1.-
   hydrogen cyanide + thiosulfate ⇌ 2 H+ + sulphite + thiocyanate  (mitochondrion)
   Genes: TUM1 or RDL1 or RDL2
   Note: added after new annotation (PR #142) | MetaNetX ID curated (PR #220) | model.S(606,3687) curated (PR #222)

2. hypotaurine:NAD+ oxidoreductase, EC 1.8.1.3
   H2O + NAD + hypotaurine → H+ + NADH + taurine  (cytoplasm)
   Note: added after the Biolog update (PR #149); rhea:17385;cysteamine S-phosphate_P Source

3. FMNH2-dependent alkanesulfonate monooxygenase, EC 1.14.14.5
   FMNH2 + oxygen + 2-hydroxyethane-1-sulfonate → FMN + glycolaldehyde + 2 H+ + H2O + sulphite  (cytoplasm)
   Note: added after the Biolog update (PR #149); rhea:29715;2-hydroxyethane-1-sulfonate_S Source | model.S(601,3793) curated (PR #222)

4. sulfite reductase (NADPH2), EC 1.8.1.2
   4 H+ + 3 NADPH + sulphite → 3 H2O + hydrogen sulfide + 3 NADP(+)  (cytoplasm)
   Genes: MET10 and MET5
   Note: model.S(601,786) curated (PR #222)

5. Hydrogen sulfide oxidation
   hydrogen sulfide + 2 oxygen → H+ + sulphate  (cytoplasm)
   Note: added after the Biolog update (PR #149); general sulfur metabolism_S Source

6. sulfate adenylyltransferase (ADP), EC 2.7.7.5, 2.7.7.53
   ADP + H+ + sulphate → 5'-adenylyl sulfate + phosphate  (cytoplasm)
   Genes: APA1
   Evidence: PMID 2556364

7. adenylyl-sulfate kinase, EC 2.7.1.25
   5'-adenylyl sulfate + ATP → 3'-phospho-5'-adenylyl sulfate + ADP + H+  (cytoplasm)
   Genes: MET14
   Evidence: PMID 1654509

8. phosphoadenylyl-sulfate reductase (thioredoxin), EC 1.8.4.8
   3'-phospho-5'-adenylyl sulfate + TRX1 → adenosine 3',5'-bismonophosphate + H+ + sulphite + TRX1 disulphide  (cytoplasm)
   Genes: (TRX2 and MET16) or (TRX1 and MET16)
   Evidence: PMID 2203779
   Note: model.S(601,680) curated (PR #222)

9. 3',5'-bisphosphate nucleotidase, EC 3.1.3.7
   adenosine 3',5'-bismonophosphate + H2O → AMP + phosphate  (cytoplasm)
   Genes: MET22
   Evidence: PMID 7809627

10. 3-mercaptopyruvate sulfurtransferase, EC 2.8.1.2
   TRX1 + 3-mercaptopyruvate ⇌ hydrogen sulfide + pyruvate + TRX1 disulphide  (cytoplasm)
   Genes: TUM1
   Note: Sulfur volatiles curation (PR #296)

11. trithionate thiosulfohydrolase, EC 3.12.1.1
   H2O + trithionate ⇌ sulphate + thiosulfate  (cytoplasm)
   Note: Sulfur volatiles curation (PR #296)

12. L-cysteine:2-oxoglutarate aminotransferase, EC 2.6.1.1
   2-oxoglutarate + L-cysteine ⇌ L-glutamate + 3-mercaptopyruvate  (cytoplasm)
   Note: Sulfur volatiles curation (PR #296)